One subsystem of KBase model GCF_001543265.1, a genome-scale metabolic model of Pseudomonas fragi: 12 reactions and 7 genes.
The model file names no subsystems; reactions are grouped by the subsystem or pathway that their identifiers have in BiGG, VMH, KEGG or MetaCyc, so a group may be only a fragment of its pathway.

reaction | equation | compartment | EC | gene rule | PMID
dimethyallyl diphosphate:NADP+ oxidoreductase | NADPH + H+ + 1-Hydroxy-2-methyl-2-butenyl 4-diphosphate -> H2O + NADP + DMAPP | cytosol | 1.17.1.2 | AV641_RS03645 | -
Dimethylallyl-diphosphate:isopentenyl-diphosphate | Isopentenyldiphosphate + DMAPP -> PPi + H+ + Geranyldiphosphate | cytosol | 2.5.1.1 | AV641_RS02820 | -
Geranyl-diphosphate:isopentenyl-diphosphate geranyltrans-transferase | Isopentenyldiphosphate + Geranyldiphosphate -> PPi + H+ + Farnesyldiphosphate | cytosol | 2.5.1.10 | AV641_RS02820 | -
Undecaprenyl diphosphate synthase | 8 Isopentenyldiphosphate + Farnesyldiphosphate <-> 8 PPi + 8 H+ + Bactoprenyl diphosphate | cytosol | 2.5.1.31 | AV641_RS17920 | -
(2E,6E)-farnesyl-diphosphate:isopentenyl-diphosphate farnesyltranstransferase (adding 3 isopentenyl units) | 3 Isopentenyldiphosphate + Farnesyldiphosphate -> 3 PPi + 3 H+ + all-trans-Hexaprenyl diphosphate | cytosol | 2.5.1.83 | - | -
1-Deoxy-D-xylulose-5-phosphate isomeroreductase | NADP + 2-C-methyl-D-erythritol4-phosphate <-> NADPH + H+ + 1-deoxy-D-xylulose5-phosphate | cytosol | 1.1.1.267 | AV641_RS17910 | -
1-hydroxy-2-methyl-2-(E)-butenyl 4-diphosphate reductase (dmpp) | NADH + H+ + 1-Hydroxy-2-methyl-2-butenyl 4-diphosphate -> H2O + NAD + DMAPP | cytosol | 1.17.1.2 | AV641_RS03645 | -
isopentenyl-diphosphate:NAD+ oxidoreductase | NADH + H+ + 1-Hydroxy-2-methyl-2-butenyl 4-diphosphate -> H2O + NAD + Isopentenyldiphosphate | cytosol | 1.17.1.2 | AV641_RS03645 | -
CTP: 2-C-Methyl-D-erythritol 4-phosphate cytidylyltransferase | CTP + 2-C-methyl-D-erythritol4-phosphate <-> PPi + 4--cytidine5-diphospho-2-C-methyl-D-erythritol | cytosol | 2.7.7.60 | AV641_RS17835 | -
ATP:4-(Cytidine 5'-diphospho)-2-C-methyl-D-erythritol 2-phosphotransferase | ATP + 4--cytidine5-diphospho-2-C-methyl-D-erythritol <-> ADP + H+ + 2-phospho-4--cytidine5-diphospho-2-C-methyl-D-erythritol | cytosol | 2.7.1.148 | AV641_RS19155 | -
2-Phospho-4-(cytidine 5'-diphospho)-2-C-methyl-D-erythritol CMP-lyase (cyclizing) | 2-phospho-4--cytidine5-diphospho-2-C-methyl-D-erythritol <-> CMP + 2-C-methyl-D-erythritol2-4-cyclodiphosphate | cytosol | 4.6.1.12 | AV641_RS17815 | -
isopentenyl-diphosphate:NAD(P)+ oxidoreductase | NADPH + H+ + 1-Hydroxy-2-methyl-2-butenyl 4-diphosphate -> H2O + NADP + Isopentenyldiphosphate | cytosol | 1.17.1.2 | AV641_RS03645 | -

Subsystem: Terpenoid backbone biosynthesis